Cardiolipin Biosynthesis CL(13:0/13:0/14:0/24:0) (SMP0665571)

Organism: Rattus norvegicus
Category: Metabolite Pathway / Metabolic
Propagated by homology from SMP0225058

Description
Cardiolipin (CL) is an important component of the inner mitochondrial membrane where it constitutes about 20% of the total lipid composition. It is essential for the optimal function of numerous enzymes that are involved in mitochondrial energy metabolism (Wikipedia). Cardiolipin biosynthesis occurs mainly in the mitochondria, but there also exists an alternative synthesis route for CDP-diacylglycerol that takes place in the endoplasmic reticulum. This second route may supplement this pathway. All membrane-localized enzymes are coloured dark green in the image. First, dihydroxyacetone phosphate (or glycerone phosphate) from glycolysis is used by the cytosolic enzyme glycerol-3-phosphate dehydrogenase [NAD(+)] to synthesize sn-glycerol 3-phosphate. Second, the mitochondrial outer membrane enzyme glycerol-3-phosphate acyltransferase esterifies an acyl-group to the sn-1 position of sn-glycerol 3-phosphate to form 1-acyl-sn-glycerol 3-phosphate (lysophosphatidic acid or LPA). Third, the enzyme 1-acyl-sn-glycerol-3-phosphate acyltransferase converts LPA into phosphatidic acid (PA or 1,2-diacyl-sn-glycerol 3-phosphate) by esterifying an acyl-group to the sn-2 position of the glycerol backbone. PA is then transferred to the inner mitochondrial membrane to continue cardiolipin synthesis. Fourth, magnesium-dependent phosphatidate cytidylyltransferase catalyzes the conversion of PA into CDP-diacylglycerol. Fifth, CDP-diacylglycerol--glycerol-3-phosphate 3-phosphatidyltransferase synthesizes phosphatidylglycerophosphate (PGP). Sixth, phosphatidylglycerophosphatase and protein-tyrosine phosphatase dephosphorylates PGP to form phosphatidylglycerol (PG). Last, cardiolipin synthase catalyzes the synthesis of cardiolipin by transferring a phosphatidyl group from a second CDP-diacylglycerol to PG. It requires a divalent metal cation cofactor.

References
PMID 15057822, PMID 22673903, PMID 15489334, PMID 15632090